L-tyrosine biosynthesis I in an organism or community that the file does not name
Subsystem of GCA_900475675.1 (dienerlab/2026_strain_course), a genome-scale metabolic model of an organism or community that the file does not name. It holds 14 reactions and 4 genes.

1. Chorismate pyruvatemutase, EC 5.4.99.5
   Chorismate => Prephenate  (cytosol)
   Genes: LS483403_1_1115

2. Prephenate:NAD+ oxidoreductase(decarboxylating), EC 1.3.1.12
   NAD + Prephenate => CO2 + NADH + p-hydroxyphenylpyruvate  (cytosol)
   Genes: LS483403_1_1040

3. L-Tyrosine:2-oxoglutarate aminotransferase, EC 2.6.1.1, 2.6.1.57, 2.6.1.27
   2-Oxoglutarate + L-Tyrosine <=> L-Glutamate + p-hydroxyphenylpyruvate  (cytosol)
   Genes: LS483403_1_1180 or LS483403_1_21

4. L-Aspartate:2-oxoglutarate aminotransferase, EC 2.6.1.1, 2.6.1.57, 2.6.1.27
   2-Oxoglutarate + L-Aspartate <=> L-Glutamate + Oxaloacetate  (cytosol)
   Genes: LS483403_1_1180 or LS483403_1_21

5. L-Tryptophan:2-oxoglutarate aminotransferase, EC 2.6.1.1, 2.6.1.57, 2.6.1.27
   2-Oxoglutarate + L-Tryptophan <=> L-Glutamate + Indolepyruvate  (cytosol)
   Genes: LS483403_1_1180 or LS483403_1_21

6. L-Phenylalanine:2-oxoglutarate aminotransferase, EC 2.6.1.1, 2.6.1.57, 2.6.1.27
   2-Oxoglutarate + L-Phenylalanine <=> L-Glutamate + Phenylpyruvate  (cytosol)
   Genes: LS483403_1_1180 or LS483403_1_21

7. L-Cysteine:2-oxoglutarate aminotransferase, EC 2.6.1.1, 2.6.1.57, 2.6.1.27
   2-Oxoglutarate + L-Cysteine <=> L-Glutamate + Mercaptopyruvate  (cytosol)
   Genes: LS483403_1_1180 or LS483403_1_21

8. L-Cysteate:2-oxoglutarate aminotransferase, EC 2.6.1.1, 2.6.1.57, 2.6.1.27
   2-Oxoglutarate + L-Cysteate <=> L-Glutamate + 3-Sulfopyruvate  (cytosol)
   Genes: LS483403_1_1180 or LS483403_1_21

9. 3-Sulfino-L-alanine:2-oxoglutarate aminotransferase, EC 2.6.1.1, 2.6.1.57, 2.6.1.27
   2-Oxoglutarate + 3-Sulfinoalanine <=> L-Glutamate + 3-Sulfinopyruvate  (cytosol)
   Genes: LS483403_1_1180 or LS483403_1_21

10. 5-Hydroxy-L-tryptophan:2-oxoglutarate aminotransferase, EC 2.6.1.1, 2.6.1.57, 2.6.1.27
   2-Oxoglutarate + 5-Hydroxy-L-tryptophan <=> L-Glutamate + 5-Hydroxyindolepyruvate  (cytosol)
   Genes: LS483403_1_1180 or LS483403_1_21

11. 2-keto-4-methylthiobutyrate transamination, EC 2.6.1.1, 2.6.1.57, 2.6.1.27
   L-Glutamate + 4-methylthio 2-oxobutyrate <=> 2-Oxoglutarate + L-Methionine  (cytosol)
   Genes: LS483403_1_1180 or LS483403_1_21

12. L-erythro-4-Hydroxyglutamate:2-oxoglutarate aminotransferase, EC 2.6.1.1, 2.6.1.57, 2.6.1.27
   2-Oxoglutarate + (2S,4R)-2-amino-4-hydroxypentanedioate <=> L-Glutamate + (2R)-2-hydroxy-4-oxopentanedioate  (cytosol)
   Genes: LS483403_1_1180 or LS483403_1_21

13. methionine aminotransferase, EC 2.6.1.1, 2.6.1.57, 2.6.1.5, 2.6.1.27
   L-Tyrosine + 4-methylthio 2-oxobutyrate <=> L-Methionine + p-hydroxyphenylpyruvate  (cytosol)
   Genes: LS483403_1_1180 or LS483403_1_21

14. L-arogenate:2-oxoglutarate aminotransferase, EC 2.6.1.1, 2.6.1.57, 2.6.1.27
   Oxaloacetate + Pretyrosine <=> L-Aspartate + Prephenate  (cytosol)
   Genes: LS483403_1_1180 or LS483403_1_21